One subsystem of GCF_000154205.1_ASM15420v1_genomic (zimmmermann-kogadeeva-group/GEMsembler), a genome-scale metabolic model of an organism or community that the file does not name: 7 reactions and 1 gene.

1. AMP:diphosphate phospho-D-ribosyltransferase, EC 2.4.2.7
   PRPP + Adenine → H+ + AMP + PPi  (cytosol)
   Genes: NZ_DS362239.1_207754_208275

2. IMP:diphosphate phospho-D-ribosyltransferase, EC 2.4.2.8
   PRPP + HYXN → H+ + PPi + IMP  (cytosol)

3. GMP:diphosphate 5-phospho-alpha-D-ribosyltransferase, EC 2.4.2.7
   PRPP + Guanine → H+ + PPi + GMP  (cytosol)
   Genes: NZ_DS362239.1_207754_208275

4. XMP:pyrophosphate phosphoribosyltransferase, EC 2.4.2.8
   PRPP + XAN → H+ + PPi + XMP  (cytosol)

5. 6-thioinosine 5'-monophosphate:diphosphate phospho-D-ribosyltransferase, EC 2.4.2.8
   PRPP + Mercaptopurine ⇌ PPi + 6-Thioinosine 5'-monophosphate  (cytosol)

6. 6-methylthiopurine 5'-monophosphate ribonucleotide:diphosphate phospho-D-ribosyltransferase, EC 2.4.2.8
   PRPP + 6-Methylmercaptopurine → PPi + 6-Methylthioinosine-5'-monophosphate  (cytosol)

7. 6-thioguanosine monophosphate:diphosphate phospho-D-ribosyltransferase, EC 2.4.2.8
   PRPP + Thioguanine ⇌ PPi + 6-Thioguanosine monophosphate  (cytosol)

Subsystem: guanine and guanosine salvage II